# Biosynthesis of secondary metabolites - Marinobacter sp. LQ44 (part 1 of 3)
KEGG pathway mlq01110
Organism: Marinobacter sp. LQ44 (Prokaryotes > Bacteria > other Gammaproteobacteria > Marinobacter)
Genes are placed on KEGG's reference pathway by orthology. The organism may not use every step.
Class: Pathway map

Valine/isoleucine biosynthesis, pyruvate => valine / 2-oxobutanoate => isoleucine (module M00019, complete in this genome)
1. Pyruvate <=> (S)-2-Acetolactate. (S)-2-Acetolactate + CO2 <=> 2 Pyruvate (R00226, EC 2.2.1.6). Catalysed by acetolactate synthase I/II/III large subunit: ASQ50_07835, ASQ50_15445, ASQ50_16330, ASQ50_17575; acetolactate synthase I/III small subunit: ilvH (ASQ50_15450); acetolactate synthase II small subunit: ASQ50_17570.
2. (S)-2-Acetolactate <=> 3-Hydroxy-3-methyl-2-oxobutanoic acid (R05071, EC 1.1.1.86). Catalysed by ketol-acid reductoisomerase: ASQ50_15455.
3. 3-Hydroxy-3-methyl-2-oxobutanoic acid <=> (R)-2,3-Dihydroxy-3-methylbutanoate. (R)-2,3-Dihydroxy-3-methylbutanoate + NADP+ <=> 3-Hydroxy-3-methyl-2-oxobutanoic acid + NADPH + H+ (R04440, EC 1.1.1.86). Catalysed by ketol-acid reductoisomerase: ASQ50_15455.
  Alternative to steps 2-3: (S)-2-Acetolactate => (R)-2,3-Dihydroxy-3-methylbutanoate. (R)-2,3-Dihydroxy-3-methylbutanoate + NADP+ <=> (S)-2-Acetolactate + NADPH + H+ (R04439, EC 1.1.1.86). Catalysed by ketol-acid reductoisomerase: ASQ50_15455.
4. (R)-2,3-Dihydroxy-3-methylbutanoate <=> 3-Methyl-2-oxobutanoic acid. (R)-2,3-Dihydroxy-3-methylbutanoate <=> 3-Methyl-2-oxobutanoic acid + H2O (R04441, EC 4.2.1.9). Catalysed by dihydroxy-acid dehydratase: ASQ50_15780, ASQ50_17565.
5. 3-Methyl-2-oxobutanoic acid <=> L-Valine. L-Valine + 2-Oxoglutarate <=> 3-Methyl-2-oxobutanoic acid + L-Glutamate (R01214, EC 2.6.1.42). Catalysed by branched-chain amino acid aminotransferase: ASQ50_14975.
6. New starting compound: 2-Oxobutanoate <=> (S)-2-Aceto-2-hydroxybutanoate. Pyruvate + 2-Oxobutanoate <=> (S)-2-Aceto-2-hydroxybutanoate + CO2 (R08648, EC 2.2.1.6). Catalysed by acetolactate synthase I/II/III large subunit: ASQ50_07835, ASQ50_15445, ASQ50_16330, ASQ50_17575; acetolactate synthase I/III small subunit: ilvH; acetolactate synthase II small subunit: ASQ50_17570.
7. (S)-2-Aceto-2-hydroxybutanoate <=> (R)-3-Hydroxy-3-methyl-2-oxopentanoate (R05069, EC 1.1.1.86). Catalysed by ketol-acid reductoisomerase: ASQ50_15455.
8. (R)-3-Hydroxy-3-methyl-2-oxopentanoate <=> (R)-2,3-Dihydroxy-3-methylpentanoate. (R)-2,3-Dihydroxy-3-methylpentanoate + NADP+ <=> (R)-3-Hydroxy-3-methyl-2-oxopentanoate + NADPH + H+ (R05068, EC 1.1.1.86). Catalysed by ketol-acid reductoisomerase: ASQ50_15455.
9. (R)-2,3-Dihydroxy-3-methylpentanoate <=> (S)-3-Methyl-2-oxopentanoic acid. (R)-2,3-Dihydroxy-3-methylpentanoate <=> (S)-3-Methyl-2-oxopentanoic acid + H2O (R05070, EC 4.2.1.9). Catalysed by dihydroxy-acid dehydratase: ASQ50_15780, ASQ50_17565.
10. (S)-3-Methyl-2-oxopentanoic acid <=> L-Isoleucine. L-Isoleucine + 2-Oxoglutarate <=> (S)-3-Methyl-2-oxopentanoic acid + L-Glutamate (R02199, EC 2.6.1.42). Catalysed by branched-chain amino acid aminotransferase: ASQ50_14975.

Histidine biosynthesis, PRPP => histidine (module M00026, complete in this genome)
1. 5-Phospho-alpha-D-ribose 1-diphosphate <=> 1-(5-Phospho-D-ribosyl)-ATP. 1-(5-Phospho-D-ribosyl)-ATP + Diphosphate <=> ATP + 5-Phospho-alpha-D-ribose 1-diphosphate (R01071, EC 2.4.2.17). Catalysed by ATP phosphoribosyltransferase: hisG (ASQ50_04800); ATP phosphoribosyltransferase regulatory subunit: hisZ (ASQ50_05115).
2. 1-(5-Phospho-D-ribosyl)-ATP <=> Phosphoribosyl-AMP. 1-(5-Phospho-D-ribosyl)-ATP + H2O <=> Phosphoribosyl-AMP + Diphosphate (R04035, EC 3.6.1.31). Catalysed by phosphoribosyl-ATP pyrophosphohydrolase: ASQ50_08090.
3. Phosphoribosyl-AMP <=> 5-(5-Phospho-D-ribosylaminoformimino)-1-(5-phosphoribosyl)-imidazole-4-carboxamide. Phosphoribosyl-AMP + H2O <=> 5-(5-Phospho-D-ribosylaminoformimino)-1-(5-phosphoribosyl)-imidazole-4-carboxamide (R04037, EC 3.5.4.19). Catalysed by phosphoribosyl-AMP cyclohydrolase: hisI (ASQ50_08085).
4. 5-(5-Phospho-D-ribosylaminoformimino)-1-(5-phosphoribosyl)-imidazole-4-carboxamide <=> N-(5'-Phospho-D-1'-ribulosylformimino)-5-amino-1-(5''-phospho-D-ribosyl)-4-imidazolecarboxamide (R04640, EC 5.3.1.16). Catalysed by phosphoribosylformimino-5-aminoimidazole carboxamide ribotide isomerase: ASQ50_07300.
5. N-(5'-Phospho-D-1'-ribulosylformimino)-5-amino-1-(5''-phospho-D-ribosyl)-4-imidazolecarboxamide <=> D-erythro-1-(Imidazol-4-yl)glycerol 3-phosphate. N-(5'-Phospho-D-1'-ribulosylformimino)-5-amino-1-(5''-phospho-D-ribosyl)-4-imidazolecarboxamide + L-Glutamine <=> D-erythro-1-(Imidazol-4-yl)glycerol 3-phosphate + 1-(5'-Phosphoribosyl)-5-amino-4-imidazolecarboxamide + L-Glutamate (R04558, EC 4.3.2.10). Catalysed by imidazole glycerol-phosphate synthase subunit HisF: ASQ50_07295; imidazole glycerol-phosphate synthase subunit HisH: hisH (ASQ50_07305).
6. D-erythro-1-(Imidazol-4-yl)glycerol 3-phosphate <=> 3-(Imidazol-4-yl)-2-oxopropyl phosphate. D-erythro-1-(Imidazol-4-yl)glycerol 3-phosphate <=> 3-(Imidazol-4-yl)-2-oxopropyl phosphate + H2O (R03457, EC 4.2.1.19). Catalysed by imidazoleglycerol-phosphate dehydratase: ASQ50_07310.
7. 3-(Imidazol-4-yl)-2-oxopropyl phosphate <=> L-Histidinol phosphate. L-Histidinol phosphate + 2-Oxoglutarate <=> 3-(Imidazol-4-yl)-2-oxopropyl phosphate + L-Glutamate (R03243, EC 2.6.1.9). Catalysed by histidinol-phosphate aminotransferase: ASQ50_02960, ASQ50_04790.
8. L-Histidinol phosphate <=> L-Histidinol. L-Histidinol phosphate + H2O <=> L-Histidinol + Orthophosphate (R03013, EC 3.1.3.15). Catalysed by histidinol-phosphatase: ASQ50_15115.
9. L-Histidinol <=> L-Histidinal. L-Histidinol + NAD+ <=> L-Histidinal + NADH + H+ (R03012, EC 1.1.1.23). Catalysed by histidinol dehydrogenase: ASQ50_04795.
10. L-Histidinal <=> L-Histidine. L-Histidinal + H2O + NAD+ <=> L-Histidine + NADH + H+ (R01163, EC 1.1.1.23). Catalysed by histidinol dehydrogenase: ASQ50_04795.

Heme biosynthesis, plants and bacteria, glutamate => heme (module M00121, complete in this genome)
1. L-Glutamate <=> L-Glutamyl-tRNA(Glu). tRNA(Glu) + L-Glutamate + ATP <=> L-Glutamyl-tRNA(Glu) + Diphosphate + AMP (R05578, EC 6.1.1.17). Catalysed by glutamyl-tRNA synthetase: ASQ50_19405.
2. L-Glutamyl-tRNA(Glu) <=> (S)-4-Amino-5-oxopentanoate. L-Glutamyl-tRNA(Glu) + NADPH + H+ <=> (S)-4-Amino-5-oxopentanoate + tRNA(Glu) + NADP+ (R04109, EC 1.2.1.70). Catalysed by glutamyl-tRNA reductase: ASQ50_16140.
3. (S)-4-Amino-5-oxopentanoate <=> 5-Aminolevulinate. 5-Aminolevulinate <=> (S)-4-Amino-5-oxopentanoate (R02272, EC 5.4.3.8). Catalysed by glutamate-1-semialdehyde 2,1-aminomutase: ASQ50_14420.
4. 5-Aminolevulinate <=> Porphobilinogen. 2 5-Aminolevulinate <=> Porphobilinogen + 2 H2O (R00036, EC 4.2.1.24). Catalysed by porphobilinogen synthase: ASQ50_12555.
5. Porphobilinogen <=> Hydroxymethylbilane. 4 Porphobilinogen + H2O <=> Hydroxymethylbilane + 4 Ammonia (R00084, EC 2.5.1.61). Catalysed by hydroxymethylbilane synthase: ASQ50_13645.
6. Hydroxymethylbilane <=> Uroporphyrinogen III. Hydroxymethylbilane <=> Uroporphyrinogen III + H2O (R03165, EC 4.2.1.75). Catalysed by uroporphyrinogen-III synthase: ASQ50_13640.
7. Uroporphyrinogen III <=> Coproporphyrinogen III. Uroporphyrinogen III <=> Coproporphyrinogen III + 4 CO2 (R03197, EC 4.1.1.37). Catalysed by uroporphyrinogen decarboxylase: hemE (ASQ50_15225).
8. Coproporphyrinogen III <=> Protoporphyrinogen IX. Coproporphyrinogen III + Oxygen <=> Protoporphyrinogen IX + 2 CO2 + 2 H2O (R03220, EC 1.3.3.3). Catalysed by coproporphyrinogen III oxidase: ASQ50_10580. Alternatively: Coproporphyrinogen III + 2 S-Adenosyl-L-methionine <=> Protoporphyrinogen IX + 2 CO2 + 2 L-Methionine + 2 5'-Deoxyadenosine (R06895, EC 1.3.98.3). Catalysed by oxygen-independent coproporphyrinogen III oxidase: ASQ50_06775.
9. Protoporphyrinogen IX => Protoporphyrin. Protoporphyrinogen IX + 3 Acceptor <=> Protoporphyrin + 3 Reduced acceptor (R12605, EC 1.3.99.-). Catalysed by protoporphyrinogen IX oxidase: ASQ50_14435.
10. Protoporphyrin <=> Heme. Protoporphyrin + Fe2+ <=> Heme + 2 H+ (R00310, EC 4.98.1.1). Catalysed by protoporphyrin/coproporphyrin ferrochelatase: hemH (ASQ50_00925).

Ubiquinone biosynthesis, prokaryotes, chorismate (+ polyprenyl-PP) => ubiquinol (module M00117, complete in this genome)
1. Chorismate <=> 4-Hydroxybenzoate. 4-Hydroxybenzoate + Pyruvate <=> Chorismate (R01302, EC 4.1.3.40). Catalysed by chorismate lyase: ASQ50_12475.
2. 4-Hydroxybenzoate + all-trans-Polyprenyl diphosphate <=> 4-Hydroxy-3-polyprenylbenzoate. all-trans-Polyprenyl diphosphate + 4-Hydroxybenzoate <=> 4-Hydroxy-3-polyprenylbenzoate + Diphosphate (R05000, EC 2.5.1.39). Catalysed by 4-hydroxybenzoate polyprenyltransferase: ubiA (ASQ50_12470).
3. 4-Hydroxy-3-polyprenylbenzoate <=> 2-Polyprenylphenol. 2-Polyprenylphenol + CO2 <=> 4-Hydroxy-3-polyprenylbenzoate (R04985, EC 4.1.1.98). Catalysed by 4-hydroxy-3-polyprenylbenzoate decarboxylase: ASQ50_13620; flavin prenyltransferase: ASQ50_15895.
4. 2-Polyprenylphenol <=> 2-Polyprenyl-6-hydroxyphenol. 2-Polyprenylphenol + NADPH + H+ + Oxygen <=> 2-Polyprenyl-6-hydroxyphenol + NADP+ + H2O (R08768, EC 1.14.13.240). Catalysed by 2-polyprenylphenol 6-hydroxylase: ASQ50_08115.
5. 2-Polyprenyl-6-hydroxyphenol <=> 2-Polyprenyl-6-methoxyphenol. 2-Polyprenyl-6-hydroxyphenol + S-Adenosyl-L-methionine <=> 2-Polyprenyl-6-methoxyphenol + S-Adenosyl-L-homocysteine (R08769, EC 2.1.1.222). Catalysed by 2-polyprenyl-6-hydroxyphenyl methylase / 3-demethylubiquinone-9 3-methyltransferase: ASQ50_03730.
6. 2-Polyprenyl-6-methoxyphenol <=> 2-Methoxy-6-all-trans-polyprenyl-1,4-benzoquinol. 2-Polyprenyl-6-methoxyphenol + Oxygen <=> 2-Methoxy-6-all-trans-polyprenyl-1,4-benzoquinol + H2O (R12658, EC 1.14.13.-). Catalysed by 2-octaprenyl-6-methoxyphenol hydroxylase: ASQ50_08120.
7. 2-Methoxy-6-all-trans-polyprenyl-1,4-benzoquinol <=> 5-Methoxy-2-methyl-3-(all-trans-polyprenyl)benzene-1,4-diol. S-Adenosyl-L-methionine + 2-Methoxy-6-all-trans-polyprenyl-1,4-benzoquinol <=> S-Adenosyl-L-homocysteine + 5-Methoxy-2-methyl-3-(all-trans-polyprenyl)benzene-1,4-diol (R09737, EC 2.1.1.201). Catalysed by demethylmenaquinone methyltransferase / 2-methoxy-6-polyprenyl-1,4-benzoquinol methylase: ubiE (ASQ50_08070).
8. 5-Methoxy-2-methyl-3-(all-trans-polyprenyl)benzene-1,4-diol <=> 3-Demethylubiquinol. 5-Methoxy-2-methyl-3-(all-trans-polyprenyl)benzene-1,4-diol + Reduced acceptor + Oxygen <=> 3-Demethylubiquinol + Acceptor + H2O (R12067, EC 1.14.99.60). Catalysed by 3-demethoxyubiquinol 3-hydroxylase: ASQ50_12335.
9. 3-Demethylubiquinol <=> Ubiquinol. S-Adenosyl-L-methionine + 3-Demethylubiquinol <=> S-Adenosyl-L-homocysteine + Ubiquinol (R12657, EC 2.1.1.64). Catalysed by 2-polyprenyl-6-hydroxyphenyl methylase / 3-demethylubiquinone-9 3-methyltransferase: ASQ50_03730.

Ubiquinone biosynthesis, O2-independent, prokaryotes, chorismate (+ polyprenyl-PP) => ubiquinol (module M00989, complete in this genome)
1. Chorismate <=> 4-Hydroxybenzoate. Reaction R01302 (ASQ50_12475), as in step 1 of module M00117.
2. 4-Hydroxybenzoate + all-trans-Polyprenyl diphosphate <=> 4-Hydroxy-3-polyprenylbenzoate. Reaction R05000 (ubiA), as in step 2 of module M00117.
3. 4-Hydroxy-3-polyprenylbenzoate <=> 2-Polyprenylphenol. Reaction R04985 (ASQ50_13620, ASQ50_15895), as in step 3 of module M00117.
4. 2-Polyprenylphenol <=> 2-Polyprenyl-6-hydroxyphenol. 2-Polyprenylphenol + Prephenate + Acceptor <=> 2-Polyprenyl-6-hydroxyphenol + Phenylpyruvate + CO2 + Reduced acceptor (R13439, EC 1.97.1.15). Catalysed by 2-(all-trans-polyprenyl)phenol 6-hydroxylase (prephenate) UbiU: ASQ50_06760; 2-(all-trans-polyprenyl)phenol 6-hydroxylase (prephenate) UbiV: ASQ50_06755.
5. 2-Polyprenyl-6-hydroxyphenol <=> 2-Polyprenyl-6-methoxyphenol. Reaction R08769 (ASQ50_03730), as in step 5 of module M00117.
6. 2-Polyprenyl-6-methoxyphenol <=> 2-Methoxy-6-all-trans-polyprenyl-1,4-benzoquinol. 2-Polyprenyl-6-methoxyphenol + Prephenate + Acceptor <=> 2-Methoxy-6-all-trans-polyprenyl-1,4-benzoquinol + Phenylpyruvate + CO2 + Reduced acceptor (R13440, EC 1.97.1.15). Catalysed by 2-(all-trans-polyprenyl)phenol 6-hydroxylase (prephenate) UbiU: ASQ50_06760; 2-(all-trans-polyprenyl)phenol 6-hydroxylase (prephenate) UbiV: ASQ50_06755.
7. 2-Methoxy-6-all-trans-polyprenyl-1,4-benzoquinol <=> 5-Methoxy-2-methyl-3-(all-trans-polyprenyl)benzene-1,4-diol. Reaction R09737 (ubiE), as in step 7 of module M00117.
8. 5-Methoxy-2-methyl-3-(all-trans-polyprenyl)benzene-1,4-diol <=> 3-Demethylubiquinol. 5-Methoxy-2-methyl-3-(all-trans-polyprenyl)benzene-1,4-diol + Prephenate + Acceptor <=> 3-Demethylubiquinol + Phenylpyruvate + CO2 + Reduced acceptor (R13441, EC 1.97.1.15). Catalysed by 2-(all-trans-polyprenyl)phenol 6-hydroxylase (prephenate) UbiU: ASQ50_06760; 2-(all-trans-polyprenyl)phenol 6-hydroxylase (prephenate) UbiV: ASQ50_06755.
9. 3-Demethylubiquinol <=> Ubiquinol. Reaction R12657 (ASQ50_03730), as in step 9 of module M00117.

Shikimate pathway, phosphoenolpyruvate + erythrose-4P => chorismate (module M00022, complete in this genome)
1. Phosphoenolpyruvate + D-Erythrose 4-phosphate <=> 2-Dehydro-3-deoxy-D-arabino-heptonate 7-phosphate. Phosphoenolpyruvate + D-Erythrose 4-phosphate + H2O <=> 2-Dehydro-3-deoxy-D-arabino-heptonate 7-phosphate + Orthophosphate (R01826, EC 2.5.1.54). Catalysed by 3-deoxy-7-phosphoheptulonate synthase: ASQ50_00720, ASQ50_13055; 3-deoxy-7-phosphoheptulonate synthase: ASQ50_19205.
2. 2-Dehydro-3-deoxy-D-arabino-heptonate 7-phosphate <=> 3-Dehydroquinate. 2-Dehydro-3-deoxy-D-arabino-heptonate 7-phosphate <=> 3-Dehydroquinate + Orthophosphate (R03083, EC 4.2.3.4). Catalysed by 3-dehydroquinate synthase: ASQ50_15205.
3. 3-Dehydroquinate <=> 3-Dehydroshikimate. 3-Dehydroquinate <=> 3-Dehydroshikimate + H2O (R03084, EC 4.2.1.10). Catalysed by 3-dehydroquinate dehydratase II: ASQ50_08210.
4. 3-Dehydroshikimate <=> Shikimate. Shikimate + NADP+ <=> 3-Dehydroshikimate + NADPH + H+ (R02413, EC 1.1.1.25). Catalysed by shikimate dehydrogenase: aroE (ASQ50_10575).
5. Shikimate <=> Shikimate 3-phosphate. ATP + Shikimate <=> ADP + Shikimate 3-phosphate (R02412, EC 2.7.1.71). Catalysed by shikimate kinase: ASQ50_15200.
6. Shikimate 3-phosphate <=> 5-O-(1-Carboxyvinyl)-3-phosphoshikimate. Phosphoenolpyruvate + Shikimate 3-phosphate <=> Orthophosphate + 5-O-(1-Carboxyvinyl)-3-phosphoshikimate (R03460, EC 2.5.1.19). Catalysed by cyclohexadieny/prephenate dehydrogenase / 3-phosphoshikimate 1-carboxyvinyltransferase: ASQ50_02955.
7. 5-O-(1-Carboxyvinyl)-3-phosphoshikimate <=> Chorismate. 5-O-(1-Carboxyvinyl)-3-phosphoshikimate <=> Chorismate + Orthophosphate (R01714, EC 4.2.3.5). Catalysed by chorismate synthase: ASQ50_00600.

Tryptophan biosynthesis, chorismate => tryptophan (module M00023, complete in this genome)
1. Chorismate <=> Anthranilate. Chorismate + Ammonia <=> Anthranilate + Pyruvate + H2O (R00985, EC 4.1.3.27). Catalysed by anthranilate synthase component I: ASQ50_12820; anthranilate synthase component II: ASQ50_12815. Alternatively: Chorismate + L-Glutamine <=> Anthranilate + Pyruvate + L-Glutamate (R00986, EC 4.1.3.27). Catalysed by anthranilate synthase component I: ASQ50_12820; anthranilate synthase component II: ASQ50_12815.
2. Anthranilate <=> N-(5-Phospho-D-ribosyl)anthranilate. N-(5-Phospho-D-ribosyl)anthranilate + Diphosphate <=> Anthranilate + 5-Phospho-alpha-D-ribose 1-diphosphate (R01073, EC 2.4.2.18). Catalysed by anthranilate phosphoribosyltransferase: trpD (ASQ50_12810).
3. N-(5-Phospho-D-ribosyl)anthranilate <=> 1-(2-Carboxyphenylamino)-1-deoxy-D-ribulose 5-phosphate (R03509, EC 5.3.1.24). Catalysed by phosphoribosylanthranilate isomerase: ASQ50_00650.
4. 1-(2-Carboxyphenylamino)-1-deoxy-D-ribulose 5-phosphate <=> Indoleglycerol phosphate. 1-(2-Carboxyphenylamino)-1-deoxy-D-ribulose 5-phosphate <=> Indoleglycerol phosphate + CO2 + H2O (R03508, EC 4.1.1.48). Catalysed by indole-3-glycerol phosphate synthase: trpC (ASQ50_12805).
5. Indoleglycerol phosphate <=> L-Tryptophan. L-Serine + Indoleglycerol phosphate <=> L-Tryptophan + D-Glyceraldehyde 3-phosphate + H2O (R02722, EC 4.2.1.20). Catalysed by tryptophan synthase alpha chain: ASQ50_00660; tryptophan synthase beta chain: ASQ50_00655.

Threonine biosynthesis, aspartate => homoserine => threonine (module M00018, complete in this genome)
1. L-Aspartate <=> 4-Phospho-L-aspartate. ATP + L-Aspartate <=> ADP + 4-Phospho-L-aspartate (R00480, EC 2.7.2.4). Catalysed by aspartate kinase: ASQ50_03255, ASQ50_10130.
2. 4-Phospho-L-aspartate <=> L-Aspartate 4-semialdehyde. L-Aspartate 4-semialdehyde + Orthophosphate + NADP+ <=> 4-Phospho-L-aspartate + NADPH + H+ (R02291, EC 1.2.1.11). Catalysed by aspartate-semialdehyde dehydrogenase: ASQ50_00635.
3. L-Aspartate 4-semialdehyde <=> L-Homoserine. L-Homoserine + NAD+ <=> L-Aspartate 4-semialdehyde + NADH + H+ (R01773, EC 1.1.1.3). Catalysed by homoserine dehydrogenase: ASQ50_16530. Alternatively: L-Homoserine + NADP+ <=> L-Aspartate 4-semialdehyde + NADPH + H+ (R01775, EC 1.1.1.3). Catalysed by homoserine dehydrogenase: ASQ50_16530.
4. L-Homoserine <=> O-Phospho-L-homoserine. ATP + L-Homoserine <=> ADP + O-Phospho-L-homoserine (R01771, EC 2.7.1.39). Catalysed by phosphoserine / homoserine phosphotransferase: thrH (ASQ50_00535).
5. O-Phospho-L-homoserine <=> L-Threonine. O-Phospho-L-homoserine + H2O <=> L-Threonine + Orthophosphate (R01466, EC 4.2.3.1). Catalysed by threonine synthase: ASQ50_16535.

Leucine biosynthesis, 2-oxoisovalerate => 2-oxoisocaproate (module M00432, complete in this genome)
1. 3-Methyl-2-oxobutanoic acid + Acetyl-CoA <=> alpha-Isopropylmalate. alpha-Isopropylmalate + CoA <=> Acetyl-CoA + 3-Methyl-2-oxobutanoic acid + H2O (R01213, EC 2.3.3.13). Catalysed by 2-isopropylmalate synthase: ASQ50_15500, ASQ50_20180.
2. alpha-Isopropylmalate <=> (2R,3S)-3-Isopropylmalate. alpha-Isopropylmalate <=> 2-Isopropylmaleate + H2O (R03968, EC 4.2.1.33). Catalysed by 3-isopropylmalate/(R)-2-methylmalate dehydratase large subunit: ASQ50_00620; 3-isopropylmalate/(R)-2-methylmalate dehydratase small subunit: ASQ50_00625. Then: (2R,3S)-3-Isopropylmalate <=> 2-Isopropylmaleate + H2O (R04001, EC 4.2.1.33). Catalysed by 3-isopropylmalate/(R)-2-methylmalate dehydratase large subunit: ASQ50_00620; 3-isopropylmalate/(R)-2-methylmalate dehydratase small subunit: ASQ50_00625.
3. (2R,3S)-3-Isopropylmalate => 4-Methyl-2-oxopentanoate. (2R,3S)-3-Isopropylmalate + NAD+ <=> (2S)-2-Isopropyl-3-oxosuccinate + NADH + H+ (R04426, EC 1.1.1.85). Catalysed by 3-isopropylmalate dehydrogenase: ASQ50_00630. Then: 4-Methyl-2-oxopentanoate + CO2 <=> (2S)-2-Isopropyl-3-oxosuccinate (R01652). Non-enzymatic.

Riboflavin biosynthesis, plants and bacteria, GTP => riboflavin/FMN/FAD (module M00125, partly present)
1. GTP <=> 2,5-Diamino-6-(5-phospho-D-ribosylamino)pyrimidin-4(3H)-one. GTP + 4 H2O <=> Formate + 2,5-Diamino-6-(5-phospho-D-ribosylamino)pyrimidin-4(3H)-one + 2 Orthophosphate (R00425, EC 3.5.4.25). Catalysed by GTP cyclohydrolase II: ASQ50_15700; 3,4-dihydroxy 2-butanone 4-phosphate synthase / GTP cyclohydrolase II: ASQ50_15260.
2. 2,5-Diamino-6-(5-phospho-D-ribosylamino)pyrimidin-4(3H)-one <=> 5-Amino-6-(5'-phosphoribosylamino)uracil. 2,5-Diamino-6-(5-phospho-D-ribosylamino)pyrimidin-4(3H)-one + H2O <=> 5-Amino-6-(5'-phosphoribosylamino)uracil + Ammonia (R03459, EC 3.5.4.26). Catalysed by diaminohydroxyphosphoribosylaminopyrimidine deaminase / 5-amino-6-(5-phosphoribosylamino)uracil reductase: ASQ50_00120, ASQ50_15255.
3. 5-Amino-6-(5'-phosphoribosylamino)uracil <=> 5-Amino-6-(5'-phospho-D-ribitylamino)uracil. 5-Amino-6-(5'-phospho-D-ribitylamino)uracil + NADP+ <=> 5-Amino-6-(5'-phosphoribosylamino)uracil + NADPH + H+ (R03458, EC 1.1.1.193). Catalysed by diaminohydroxyphosphoribosylaminopyrimidine deaminase / 5-amino-6-(5-phosphoribosylamino)uracil reductase: ASQ50_00120, ASQ50_15255.
4. 5-Amino-6-(5'-phospho-D-ribitylamino)uracil <=> 5-Amino-6-(1-D-ribitylamino)uracil. Reaction R07280. No gene is listed for this step.
5. New starting compound: D-Ribulose 5-phosphate <=> L-3,4-Dihydroxybutan-2-one 4-phosphate. D-Ribulose 5-phosphate <=> L-3,4-Dihydroxybutan-2-one 4-phosphate + Formate (R07281, EC 4.1.99.12). Catalysed by 3,4-dihydroxy 2-butanone 4-phosphate synthase / GTP cyclohydrolase II: ASQ50_15260.
6. 5-Amino-6-(1-D-ribitylamino)uracil + L-3,4-Dihydroxybutan-2-one 4-phosphate <=> 6,7-Dimethyl-8-(D-ribityl)lumazine. 5-Amino-6-(1-D-ribitylamino)uracil + L-3,4-Dihydroxybutan-2-one 4-phosphate <=> 6,7-Dimethyl-8-(D-ribityl)lumazine + 2 H2O + Orthophosphate (R04457, EC 2.5.1.78). Catalysed by 6,7-dimethyl-8-ribityllumazine synthase: ribH (ASQ50_15265).
7. 6,7-Dimethyl-8-(D-ribityl)lumazine <=> Riboflavin. 2 6,7-Dimethyl-8-(D-ribityl)lumazine <=> Riboflavin + 5-Amino-6-(1-D-ribitylamino)uracil (R00066, EC 2.5.1.9). Catalysed by riboflavin synthase: ASQ50_19110.
8. Riboflavin <=> FMN. ATP + Riboflavin <=> ADP + FMN (R00549, EC 2.7.1.26). Catalysed by riboflavin kinase / FMN adenylyltransferase: ASQ50_15345.
9. FMN <=> FAD. ATP + FMN <=> Diphosphate + FAD (R00161, EC 2.7.7.2). Catalysed by riboflavin kinase / FMN adenylyltransferase: ASQ50_15345.

C5 isoprenoid biosynthesis, non-mevalonate pathway (module M00096, partly present)
1. D-Glyceraldehyde 3-phosphate + Pyruvate <=> 1-Deoxy-D-xylulose 5-phosphate. Pyruvate + D-Glyceraldehyde 3-phosphate <=> 1-Deoxy-D-xylulose 5-phosphate + CO2 (R05636, EC 2.2.1.7). Catalysed by 1-deoxy-D-xylulose-5-phosphate synthase: ASQ50_15705.
2. 1-Deoxy-D-xylulose 5-phosphate <=> 2-C-Methyl-D-erythritol 4-phosphate. 2-C-Methyl-D-erythritol 4-phosphate + NADP+ <=> 1-Deoxy-D-xylulose 5-phosphate + NADPH + H+ (R05688, EC 1.1.1.267). Catalysed by 1-deoxy-D-xylulose-5-phosphate reductoisomerase: ASQ50_03955.
3. 2-C-Methyl-D-erythritol 4-phosphate <=> 4-(Cytidine 5'-diphospho)-2-C-methyl-D-erythritol. 2-C-Methyl-D-erythritol 4-phosphate + CTP <=> 4-(Cytidine 5'-diphospho)-2-C-methyl-D-erythritol + Diphosphate (R05633, EC 2.7.7.60). Catalysed by 2-C-methyl-D-erythritol 4-phosphate cytidylyltransferase: ispD (ASQ50_03470).
4. 4-(Cytidine 5'-diphospho)-2-C-methyl-D-erythritol <=> 2-Phospho-4-(cytidine 5'-diphospho)-2-C-methyl-D-erythritol. 4-(Cytidine 5'-diphospho)-2-C-methyl-D-erythritol + ATP <=> 2-Phospho-4-(cytidine 5'-diphospho)-2-C-methyl-D-erythritol + ADP (R05634, EC 2.7.1.148). Catalysed by 4-diphosphocytidyl-2-C-methyl-D-erythritol kinase: ASQ50_16125.
5. 2-Phospho-4-(cytidine 5'-diphospho)-2-C-methyl-D-erythritol <=> 2-C-Methyl-D-erythritol 2,4-cyclodiphosphate. 2-Phospho-4-(cytidine 5'-diphospho)-2-C-methyl-D-erythritol <=> 2-C-Methyl-D-erythritol 2,4-cyclodiphosphate + CMP (R05637, EC 4.6.1.12). Catalysed by 2-C-methyl-D-erythritol 2,4-cyclodiphosphate synthase: ispF (ASQ50_03465).
6. 2-C-Methyl-D-erythritol 2,4-cyclodiphosphate <=> 1-Hydroxy-2-methyl-2-butenyl 4-diphosphate. 2-C-Methyl-D-erythritol 2,4-cyclodiphosphate + 2 Reduced ferredoxin <=> 1-Hydroxy-2-methyl-2-butenyl 4-diphosphate + H2O + 2 Oxidized ferredoxin (R08689, EC 1.17.7.1). Catalysed by (E)-4-hydroxy-3-methylbut-2-enyl-diphosphate synthase: ASQ50_02375. Alternatively: 1-Hydroxy-2-methyl-2-butenyl 4-diphosphate + H2O + Oxidized flavodoxin <=> 2-C-Methyl-D-erythritol 2,4-cyclodiphosphate + Reduced flavodoxin (R10859, EC 1.17.7.3). Catalysed by (E)-4-hydroxy-3-methylbut-2-enyl-diphosphate synthase: ASQ50_02375.
7. 1-Hydroxy-2-methyl-2-butenyl 4-diphosphate <=> Isopentenyl diphosphate. 1-Hydroxy-2-methyl-2-butenyl 4-diphosphate + 2 Reduced ferredoxin + 2 H+ <=> Isopentenyl diphosphate + 2 Oxidized ferredoxin + H2O (R05884, EC 1.17.7.4). Catalysed by 4-hydroxy-3-methylbut-2-en-1-yl diphosphate reductase: ispH (ASQ50_15365).
8. Isopentenyl diphosphate <=> Dimethylallyl diphosphate. Reaction R01123. No gene is listed for this step.

Lysine biosynthesis, DAP aminotransferase pathway, aspartate => lysine (module M00527, partly present)
1. L-Aspartate <=> 4-Phospho-L-aspartate. Reaction R00480 (ASQ50_03255, ASQ50_10130), as in step 1 of module M00018.
2. 4-Phospho-L-aspartate <=> L-Aspartate 4-semialdehyde. Reaction R02291 (ASQ50_00635), as in step 2 of module M00018.
3. L-Aspartate 4-semialdehyde <=> (2S,4S)-4-Hydroxy-2,3,4,5-tetrahydrodipicolinate. L-Aspartate 4-semialdehyde + Pyruvate <=> (2S,4S)-4-Hydroxy-2,3,4,5-tetrahydrodipicolinate + H2O (R10147, EC 4.3.3.7). Catalysed by 4-hydroxy-tetrahydrodipicolinate synthase: ASQ50_00030.
4. (2S,4S)-4-Hydroxy-2,3,4,5-tetrahydrodipicolinate <=> 2,3,4,5-Tetrahydrodipicolinate. 2,3,4,5-Tetrahydrodipicolinate + NAD+ + H2O <=> (2S,4S)-4-Hydroxy-2,3,4,5-tetrahydrodipicolinate + NADH + H+ (R04198, EC 1.17.1.8). Catalysed by 4-hydroxy-tetrahydrodipicolinate reductase: ASQ50_07755. Alternatively: 2,3,4,5-Tetrahydrodipicolinate + NADP+ + H2O <=> (2S,4S)-4-Hydroxy-2,3,4,5-tetrahydrodipicolinate + NADPH + H+ (R04199, EC 1.17.1.8). Catalysed by 4-hydroxy-tetrahydrodipicolinate reductase: ASQ50_07755.
5. 2,3,4,5-Tetrahydrodipicolinate <=> LL-2,6-Diaminoheptanedioate. Reaction R07613. No gene is listed for this step.
6. LL-2,6-Diaminoheptanedioate <=> meso-2,6-Diaminoheptanedioate (R02735, EC 5.1.1.7). Catalysed by diaminopimelate epimerase: ASQ50_13705.
7. meso-2,6-Diaminoheptanedioate <=> L-Lysine. meso-2,6-Diaminoheptanedioate <=> L-Lysine + CO2 (R00451, EC 4.1.1.20). Catalysed by diaminopimelate decarboxylase: ASQ50_13700.

Glyoxylate cycle (module M00012, partly present)
1. Acetyl-CoA + Oxaloacetate <=> Citrate. Citrate + CoA <=> Acetyl-CoA + H2O + Oxaloacetate (R00351, EC 2.3.3.1, 2.3.3.5). Catalysed by citrate synthase: gltA (ASQ50_02260); 2-methylcitrate synthase: ASQ50_00165.
2. Citrate <=> cis-Aconitate. Citrate <=> cis-Aconitate + H2O (R01325, EC 4.2.1.3). Catalysed by aconitate hydratase 2 / 2-methylisocitrate dehydratase: ASQ50_19575; aconitate hydratase A / 2-methylisocitrate dehydratase: ASQ50_12105.
